Metabolic pathways - Simplicispira suum (part 3 of 8)
KEGG pathway simp01100
Organism: Simplicispira suum (Prokaryotes > Bacteria > Betaproteobacteria > Simplicispira)
Projected from a reference pathway through KEGG orthologs, so not all of it need apply to this organism.

## Histidine degradation, histidine => N-formiminoglutamate => glutamate (module M00045, complete in this genome)
Step 3: 4-Imidazolone-5-propanoate <=> N-Formimino-L-glutamate. 4-Imidazolone-5-propanoate + H2O <=> N-Formimino-L-glutamate (R02288, EC 3.5.2.7). Catalysed by imidazolonepropionase: C6571_06540.
Step 4: N-Formimino-L-glutamate <=> N-Formyl-L-glutamate. N-Formimino-L-glutamate + H2O <=> N-Formyl-L-glutamate + Ammonia (R02286, EC 3.5.3.13). Catalysed by formimidoylglutamate deiminase: C6571_06535.
Step 5: N-Formyl-L-glutamate <=> L-Glutamate. N-Formyl-L-glutamate + H2O <=> Formate + L-Glutamate (R00525, EC 3.5.1.68). Catalysed by N-formylglutamate deformylase: hutG (C6571_06530).

## Pantothenate biosynthesis, valine/L-aspartate => pantothenate (module M00119, complete in this genome)
Step 1: L-Valine <=> 3-Methyl-2-oxobutanoic acid. Reaction R01214 (C6571_08100), as in step 5 of module M00019.
Step 2: 3-Methyl-2-oxobutanoic acid <=> 2-Dehydropantoate. 5,10-Methylenetetrahydrofolate + 3-Methyl-2-oxobutanoic acid + H2O <=> Tetrahydrofolate + 2-Dehydropantoate (R01226, EC 2.1.2.11). Catalysed by 3-methyl-2-oxobutanoate hydroxymethyltransferase: panB (C6571_11845).
Step 3: 2-Dehydropantoate <=> (R)-Pantoate. (R)-Pantoate + NADP+ <=> 2-Dehydropantoate + NADPH + H+ (R02472, EC 1.1.1.169). Catalysed by 2-dehydropantoate 2-reductase: C6571_08185.
Step 4: New starting compound: L-Aspartate <=> beta-Alanine. L-Aspartate <=> beta-Alanine + CO2 (R00489, EC 4.1.1.11). Catalysed by aspartate 1-decarboxylase: C6571_02765.
Step 5: (R)-Pantoate + beta-Alanine <=> Pantothenate. ATP + (R)-Pantoate + beta-Alanine <=> AMP + Diphosphate + Pantothenate (R02473, EC 6.3.2.1). Catalysed by pantoate--beta-alanine ligase: C6571_11840.

## Coenzyme A biosynthesis, pantothenate => CoA (module M00120, complete in this genome)
Step 1: Pantothenate <=> D-4'-Phosphopantothenate. ATP + Pantothenate <=> ADP + D-4'-Phosphopantothenate (R03018, EC 2.7.1.33). Catalysed by type III pantothenate kinase: C6571_05105.
Step 2: D-4'-Phosphopantothenate <=> (R)-4'-Phosphopantothenoyl-L-cysteine. CTP + D-4'-Phosphopantothenate + L-Cysteine <=> CMP + Diphosphate + (R)-4'-Phosphopantothenoyl-L-cysteine (R04231, EC 6.3.2.5). Catalysed by phosphopantothenoylcysteine decarboxylase / phosphopantothenate---cysteine ligase: coaBC (C6571_13640).
Step 3: (R)-4'-Phosphopantothenoyl-L-cysteine <=> Pantetheine 4'-phosphate. (R)-4'-Phosphopantothenoyl-L-cysteine <=> Pantetheine 4'-phosphate + CO2 (R03269, EC 4.1.1.36). Catalysed by phosphopantothenoylcysteine decarboxylase / phosphopantothenate---cysteine ligase: coaBC.
Step 4: Pantetheine 4'-phosphate <=> Dephospho-CoA. ATP + Pantetheine 4'-phosphate <=> Diphosphate + Dephospho-CoA (R03035, EC 2.7.7.3). Catalysed by pantetheine-phosphate adenylyltransferase: C6571_12090.
Step 5: Dephospho-CoA <=> CoA. ATP + Dephospho-CoA <=> ADP + CoA (R00130, EC 2.7.1.24). Catalysed by dephospho-CoA kinase: C6571_03995.

## Molybdenum cofactor biosynthesis, GTP => molybdenum cofactor (module M00880, complete in this genome)
Step 1: GTP <=> (8S)-3',8-Cyclo-7,8-dihydroguanosine 5'-triphosphate. GTP + S-Adenosyl-L-methionine + Reduced acceptor <=> (8S)-3',8-Cyclo-7,8-dihydroguanosine 5'-triphosphate + 5'-Deoxyadenosine + L-Methionine + Acceptor (R09394, EC 4.1.99.22). Catalysed by GTP 3',8-cyclase: moaA (C6571_00875).
Step 2: (8S)-3',8-Cyclo-7,8-dihydroguanosine 5'-triphosphate <=> Precursor Z. (8S)-3',8-Cyclo-7,8-dihydroguanosine 5'-triphosphate + H2O <=> Precursor Z + Diphosphate (R11372, EC 4.6.1.17). Catalysed by cyclic pyranopterin monophosphate synthase: moaC (C6571_08615).
Step 3: Precursor Z <=> Molybdopterin. Precursor Z + 2 Thiocarboxy-[sulfur-carrier protein] <=> Molybdopterin + 2 Sulfur-carrier protein (R09395, EC 2.8.1.12). Catalysed by molybdopterin synthase catalytic subunit: C6571_12405.
Step 4: Molybdopterin <=> Adenylated molybdopterin. ATP + Molybdopterin <=> Diphosphate + Adenylated molybdopterin (R09726, EC 2.7.7.75). Catalysed by molybdopterin adenylyltransferase: C6571_12975.
Step 5: Adenylated molybdopterin <=> Molybdoenzyme molybdenum cofactor. Adenylated molybdopterin + Molybdate <=> Molybdoenzyme molybdenum cofactor + AMP + H2O (R09735, EC 2.10.1.1). Catalysed by molybdopterin molybdotransferase: C6571_00885, C6571_12355.

## CMP-KDO biosynthesis, ribulose-5P => CMP-KDO (module M00063, complete in this genome)
Step 1: D-Ribulose 5-phosphate <=> D-Arabinose 5-phosphate. D-Arabinose 5-phosphate <=> D-Ribulose 5-phosphate (R01530, EC 5.3.1.13). Catalysed by arabinose-5-phosphate isomerase: C6571_07580.
Step 2: D-Arabinose 5-phosphate <=> 3-Deoxy-D-manno-octulosonate 8-phosphate. 3-Deoxy-D-manno-octulosonate 8-phosphate + Orthophosphate <=> Phosphoenolpyruvate + D-Arabinose 5-phosphate + H2O (R03254, EC 2.5.1.55). Catalysed by 2-dehydro-3-deoxyphosphooctonate aldolase (KDO 8-P synthase): C6571_13545.
Step 3: 3-Deoxy-D-manno-octulosonate 8-phosphate <=> 3-Deoxy-D-manno-octulosonate. 3-Deoxy-D-manno-octulosonate 8-phosphate + H2O <=> 3-Deoxy-D-manno-octulosonate + Orthophosphate (R03350, EC 3.1.3.45). Catalysed by 3-deoxy-D-manno-octulosonate 8-phosphate phosphatase (KDO 8-P phosphatase): C6571_07585.
Step 4: 3-Deoxy-D-manno-octulosonate <=> CMP-3-deoxy-D-manno-octulosonate. CTP + 3-Deoxy-D-manno-octulosonate <=> Diphosphate + CMP-3-deoxy-D-manno-octulosonate (R03351, EC 2.7.7.38). Catalysed by 3-deoxy-manno-octulosonate cytidylyltransferase (CMP-KDO synthetase): kdsB (C6571_15560).

## Pentose phosphate pathway, non-oxidative phase, fructose-6P => ribose-5P (module M00007, complete in this genome)
Step 1: D-Fructose 6-phosphate + D-Glyceraldehyde 3-phosphate <=> D-Erythrose 4-phosphate + D-Xylulose 5-phosphate (R01067, EC 2.2.1.1). Catalysed by transketolase: tkt (C6571_07820), tkt (C6571_12890).
Step 2: D-Erythrose 4-phosphate + D-Fructose 6-phosphate <=> Sedoheptulose 7-phosphate + D-Glyceraldehyde 3-phosphate. Sedoheptulose 7-phosphate + D-Glyceraldehyde 3-phosphate <=> D-Erythrose 4-phosphate + D-Fructose 6-phosphate (R08575, EC 2.2.1.2). Catalysed by transaldolase: tal (C6571_04430), tal (C6571_12900).
Step 3: Sedoheptulose 7-phosphate + D-Glyceraldehyde 3-phosphate <=> D-Ribose 5-phosphate + D-Xylulose 5-phosphate (R01641, EC 2.2.1.1). Catalysed by transketolase: tkt.
Step 4: D-Xylulose 5-phosphate <=> D-Ribulose 5-phosphate. D-Ribulose 5-phosphate <=> D-Xylulose 5-phosphate (R01529, EC 5.1.3.1). Catalysed by ribulose-phosphate 3-epimerase: C6571_05615.
Step 5: D-Ribulose 5-phosphate <=> D-Ribose 5-phosphate. Reaction R01056. No gene is listed for this step.

## Glycine cleavage system (module M00621, complete in this genome)
Step 1: Glycine + Lipoylprotein <=> [Protein]-S8-aminomethyldihydrolipoyllysine + CO2 (R03425, EC 1.4.4.2). Catalysed by glycine cleavage system P protein (glycine dehydrogenase): C6571_14205.
Step 2: [Protein]-S8-aminomethyldihydrolipoyllysine + Tetrahydrofolate <=> Dihydrolipoylprotein + 5,10-Methylenetetrahydrofolate + Ammonia (R04125, EC 2.1.2.10). Catalysed by glycine cleavage system T protein (aminomethyltransferase): gcvT (C6571_14215).
Step 3: Dihydrolipoylprotein <=> Lipoylprotein. Dihydrolipoylprotein + NAD+ <=> Lipoylprotein + NADH + H+ (R03815, EC 1.8.1.4). Catalysed by dihydrolipoyl dehydrogenase: lpdA, C6571_17490.
Step 4: From the substrate of step 2: Glycine + Tetrahydrofolate <=> Ammonia + 5,10-Methylenetetrahydrofolate. Glycine + Tetrahydrofolate + NAD+ <=> 5,10-Methylenetetrahydrofolate + Ammonia + CO2 + NADH + H+ (R01221, EC 1.4.1.27). Catalysed by glycine cleavage system P protein (glycine dehydrogenase): C6571_14205; dihydrolipoyl dehydrogenase: lpdA, C6571_17490; glycine cleavage system T protein (aminomethyltransferase): gcvT; glycine cleavage system H protein: gcvH (C6571_14210).

## Leucine biosynthesis, 2-oxoisovalerate => 2-oxoisocaproate (module M00432, complete in this genome)
Step 1: 3-Methyl-2-oxobutanoic acid + Acetyl-CoA <=> alpha-Isopropylmalate. alpha-Isopropylmalate + CoA <=> Acetyl-CoA + 3-Methyl-2-oxobutanoic acid + H2O (R01213, EC 2.3.3.13). Catalysed by 2-isopropylmalate synthase: C6571_00150, leuA (C6571_00155).
Step 2: alpha-Isopropylmalate => (2R,3S)-3-Isopropylmalate. alpha-Isopropylmalate <=> 2-Isopropylmaleate + H2O (R03968, EC 4.2.1.33). Catalysed by 3-isopropylmalate/(R)-2-methylmalate dehydratase large subunit: leuC (C6571_02830); 3-isopropylmalate/(R)-2-methylmalate dehydratase small subunit: leuD (C6571_02840). Then: (2R,3S)-3-Isopropylmalate <=> 2-Isopropylmaleate + H2O (R04001, EC 4.2.1.33). Catalysed by 3-isopropylmalate/(R)-2-methylmalate dehydratase large subunit: leuC; 3-isopropylmalate/(R)-2-methylmalate dehydratase small subunit: leuD.
Step 3: (2R,3S)-3-Isopropylmalate <=> 4-Methyl-2-oxopentanoate. (2R,3S)-3-Isopropylmalate + NAD+ <=> (2S)-2-Isopropyl-3-oxosuccinate + NADH + H+ (R04426, EC 1.1.1.85). Catalysed by 3-isopropylmalate dehydrogenase: leuB (C6571_02845). Then: 4-Methyl-2-oxopentanoate + CO2 <=> (2S)-2-Isopropyl-3-oxosuccinate (R01652). Non-enzymatic.

## Fatty acid biosynthesis, initiation (module M00082, complete in this genome)
Step 1: Acetyl-CoA <=> Malonyl-CoA. ATP + Acetyl-CoA + HCO3- <=> ADP + Orthophosphate + Malonyl-CoA (R00742, EC 6.4.1.2). Catalysed by acetyl-CoA carboxylase, biotin carboxylase subunit: accC (C6571_11030); acetyl-CoA carboxylase carboxyl transferase subunit alpha: C6571_01420; acetyl-CoA carboxylase carboxyl transferase subunit beta: C6571_02885; acetyl-CoA carboxylase biotin carboxyl carrier protein: C6571_11025.
Step 2: Malonyl-CoA <=> Malonyl-[acyl-carrier protein]. Malonyl-CoA + Acyl-carrier protein <=> CoA + Malonyl-[acyl-carrier protein] (R01626, EC 2.3.1.39). Catalysed by [acyl-carrier-protein] S-malonyltransferase: fabD (C6571_02995).
Step 3: From the substrate of step 1: Acetyl-CoA <=> Acetyl-[acyl-carrier protein]. Reaction R01624. No gene is listed for this step.
Step 4: Acetyl-[acyl-carrier protein] + Malonyl-[acyl-carrier protein] <=> Acetoacetyl-[acp]. Reaction R04355 (C6571_09900, fabF), as in step 1 of module M00083.
* Alternative to steps 3-4: Acetyl-CoA + Malonyl-[acyl-carrier protein] <=> Acetoacetyl-[acp]. Acetyl-CoA + Malonyl-[acyl-carrier protein] <=> Acetoacetyl-[acp] + CoA + CO2 (R10707, EC 2.3.1.180). Catalysed by 3-oxoacyl-[acyl-carrier-protein] synthase III: C6571_03000.

## dTDP-L-Rha biosynthesis, Glc-1P => dTDP-L-Rha (module M00793, complete in this genome)
Step 1: D-Glucose 1-phosphate <=> dTDP-glucose. dTTP + D-Glucose 1-phosphate <=> Diphosphate + dTDP-glucose (R02328, EC 2.7.7.24). Catalysed by glucose-1-phosphate thymidylyltransferase: rfbA (C6571_05070).
Step 2: dTDP-glucose <=> dTDP-4-oxo-6-deoxy-D-glucose. dTDP-glucose <=> dTDP-4-oxo-6-deoxy-D-glucose + H2O (R06513, EC 4.2.1.46). Catalysed by dTDP-glucose 4,6-dehydratase: rfbB (C6571_05080).
Step 3: dTDP-4-oxo-6-deoxy-D-glucose <=> dTDP-4-dehydro-beta-L-rhamnose (R06514, EC 5.1.3.13). Catalysed by dTDP-4-dehydrorhamnose 3,5-epimerase: rfbC (C6571_05065).
Step 4: dTDP-4-dehydro-beta-L-rhamnose <=> dTDP-L-rhamnose. dTDP-L-rhamnose + NADP+ <=> dTDP-4-dehydro-beta-L-rhamnose + NADPH + H+ (R02777, EC 1.1.1.133). Catalysed by dTDP-4-dehydrorhamnose reductase: C6571_05075.

## Lipoic acid biosynthesis, plants and bacteria, octanoyl-ACP => dihydrolipoyl-E2/H (module M00881, complete in this genome)
Step 1: Octanoyl-[acp] <=> [Lipoyl-carrier protein E2]-N6-octanoyl-L-lysine. Octanoyl-[acp] + Lipoyl-carrier protein E2 <=> [Lipoyl-carrier protein E2]-N6-octanoyl-L-lysine + Acyl-carrier protein (R12427, EC 2.3.1.181). Catalysed by lipoyl(octanoyl) transferase: lipB (C6571_05985).
Step 2: [Lipoyl-carrier protein E2]-N6-octanoyl-L-lysine <=> Enzyme N6-(dihydrolipoyl)lysine. [Lipoyl-carrier protein E2]-N6-octanoyl-L-lysine + [Fe-S] cluster scaffold protein carrying a [4Fe-4S]2+ cluster + 2 S-Adenosyl-L-methionine + 2 Reduced [2Fe-2S] ferredoxin + 8 H+ <=> Enzyme N6-(dihydrolipoyl)lysine + [Fe-S] cluster scaffold protein + 2 Hydrogen sulfide + 4 Fe2+ + 2 L-Methionine + 2 5'-Deoxyadenosine + 2 Oxidized [2Fe-2S] ferredoxin (R12423, EC 2.8.1.8). Catalysed by lipoyl synthase: lipA (C6571_05990).
Step 3: From the substrate of step 1: Octanoyl-[acp] <=> [Glycine cleavage system H]-N6-octanoyl-L-lysine. Octanoyl-[acp] + Glycine cleavage system H <=> [Glycine cleavage system H]-N6-octanoyl-L-lysine + Acyl-carrier protein (R12428, EC 2.3.1.181). Catalysed by lipoyl(octanoyl) transferase: lipB.
Step 4: [Glycine cleavage system H]-N6-octanoyl-L-lysine <=> Dihydrolipoylprotein. [Glycine cleavage system H]-N6-octanoyl-L-lysine + [Fe-S] cluster scaffold protein carrying a [4Fe-4S]2+ cluster + 2 S-Adenosyl-L-methionine + 2 Reduced [2Fe-2S] ferredoxin + 8 H+ <=> Dihydrolipoylprotein + [Fe-S] cluster scaffold protein + 2 Hydrogen sulfide + 4 Fe2+ + 2 L-Methionine + 2 5'-Deoxyadenosine + 2 Oxidized [2Fe-2S] ferredoxin (R12424, EC 2.8.1.8). Catalysed by lipoyl synthase: lipA.

## UDP-L-FucNAc biosynthesis, UDP-GlcNAc => UDP-L-FucNAc (module M00923, complete in this genome)
Step 1: UDP-N-acetyl-alpha-D-glucosamine <=> UDP-2-acetamido-2,6-dideoxy-beta-L-arabino-hexos-4-ulose. UDP-N-acetyl-alpha-D-glucosamine <=> UDP-2-acetamido-2,6-dideoxy-beta-L-arabino-hexos-4-ulose + H2O (R09697, EC 4.2.1.115). Catalysed by UDP-N-acetylglucosamine 4,6-dehydratase: C6571_03425.
Step 2: UDP-2-acetamido-2,6-dideoxy-beta-L-arabino-hexos-4-ulose <=> UDP-2-acetamido-2,6-dideoxy-beta-L-lyxo-4-hexulose (R12553, EC 1.1.1.367). Catalysed by UDP-2-acetamido-2,6-beta-L-arabino-hexul-4-ose reductase: C6571_03420.
Step 3: UDP-2-acetamido-2,6-dideoxy-beta-L-lyxo-4-hexulose <=> UDP-2-acetamido-2,6-dideoxy-beta-L-talose. UDP-2-acetamido-2,6-dideoxy-beta-L-lyxo-4-hexulose + NADPH + H+ <=> UDP-2-acetamido-2,6-dideoxy-beta-L-talose + NADP+ (R12552, EC 1.1.1.367). Catalysed by UDP-2-acetamido-2,6-beta-L-arabino-hexul-4-ose reductase: C6571_03420.
Step 4: UDP-2-acetamido-2,6-dideoxy-beta-L-talose <=> UDP-N-acetyl-beta-L-fucosamine (R10676, EC 5.1.3.28). Catalysed by UDP-N-acetyl-L-fucosamine synthase: C6571_03415.

## Guanine ribonucleotide degradation, GMP => Urate (module M00959, complete in this genome)
Step 1: GMP <=> Guanosine. GMP + H2O <=> Guanosine + Orthophosphate (R01227, EC 3.1.3.5). Catalysed by 5'-nucleotidase: C6571_04285; 5'/3'-nucleotidase: C6571_13885.
Step 2: Guanosine <=> Guanine. Guanosine + Orthophosphate <=> Guanine + alpha-D-Ribose 1-phosphate (R02147, EC 2.4.2.1). Catalysed by purine-nucleoside/S-methyl-5'-thioadenosine phosphorylase / adenosine deaminase: pgeF; purine/pyrimidine-nucleoside phosphorylase: C6571_00850.
Step 3: Guanine <=> Xanthine. Guanine + H2O <=> Xanthine + Ammonia (R01676, EC 3.5.4.3). Catalysed by guanine deaminase: guaD (C6571_03610).
Step 4: Xanthine <=> Urate. Reaction R02103 (xdhA, xdhB), as in step 7 of module M00958.

## UDP-MurNAc biosynthesis, anhMurNAc => UDP-MurNAc (module M00996, complete in this genome)
Step 1: 1,6-Anhydro-N-acetyl-beta-muramate <=> N-Acetylmuramic acid 6-phosphate. ATP + 1,6-Anhydro-N-acetyl-beta-muramate + H2O <=> ADP + N-Acetylmuramic acid 6-phosphate (R12755, EC 2.7.1.170). Catalysed by anhydro-N-acetylmuramic acid kinase: C6571_10660.
Step 2: N-Acetylmuramic acid 6-phosphate <=> N-Acetylmuramate. N-Acetylmuramic acid 6-phosphate + H2O <=> N-Acetylmuramate + Orthophosphate (R11785, EC 3.1.3.105). Catalysed by N-acetyl-D-muramate 6-phosphate phosphatase: C6571_02360.
Step 3: N-Acetylmuramate <=> N-Acetylmuramic acid alpha-1-phosphate. N-Acetylmuramate + ATP <=> N-Acetylmuramic acid alpha-1-phosphate + ADP (R11024, EC 2.7.1.221). Catalysed by N-acetylmuramate 1-kinase: C6571_07025.
Step 4: N-Acetylmuramic acid alpha-1-phosphate <=> UDP-N-acetylmuramate. N-Acetylmuramic acid alpha-1-phosphate + UTP <=> UDP-N-acetylmuramate + Diphosphate (R11025, EC 2.7.7.99). Catalysed by N-acetyl-alpha-D-muramate 1-phosphate uridylyltransferase: C6571_07825.

## Serine biosynthesis, glycerate-3P => serine (module M00020, complete in this genome)
Step 1: 3-Phospho-D-glycerate <=> 3-Phosphonooxypyruvate. 3-Phospho-D-glycerate + NAD+ <=> 3-Phosphonooxypyruvate + NADH + H+ (R01513, EC 1.1.1.95). Catalysed by D-3-phosphoglycerate dehydrogenase / 2-oxoglutarate reductase: C6571_03875, C6571_15535.
Step 2: 3-Phosphonooxypyruvate <=> O-Phospho-L-serine. O-Phospho-L-serine + 2-Oxoglutarate <=> 3-Phosphonooxypyruvate + L-Glutamate (R04173, EC 2.6.1.52). Catalysed by phosphoserine aminotransferase: C6571_02380.
Step 3: O-Phospho-L-serine <=> L-Serine. O-Phospho-L-serine + H2O <=> L-Serine + Orthophosphate (R00582, EC 3.1.3.3). Catalysed by phosphoserine phosphatase: serB (C6571_17940).

## Proline biosynthesis, glutamate => proline (module M00015, complete in this genome)
Step 1: L-Glutamate <=> L-Glutamyl 5-phosphate. ATP + L-Glutamate <=> ADP + L-Glutamyl 5-phosphate (R00239, EC 2.7.2.11). Catalysed by glutamate 5-kinase: C6571_03950.
Step 2: L-Glutamyl 5-phosphate <=> L-Glutamate 5-semialdehyde. L-Glutamate 5-semialdehyde + Orthophosphate + NADP+ <=> L-Glutamyl 5-phosphate + NADPH + H+ (R03313, EC 1.2.1.41). Catalysed by glutamate-5-semialdehyde dehydrogenase: C6571_09040.
Step 3: L-Glutamate 5-semialdehyde <=> (S)-1-Pyrroline-5-carboxylate. L-Glutamate 5-semialdehyde <=> (S)-1-Pyrroline-5-carboxylate + H2O (R03314). Non-enzymatic.
Step 4: (S)-1-Pyrroline-5-carboxylate <=> L-Proline. L-Proline + NADP+ <=> (S)-1-Pyrroline-5-carboxylate + NADPH + H+ (R01251, EC 1.5.1.2). Catalysed by pyrroline-5-carboxylate reductase: C6571_05460.

## UDP-Glc biosynthesis, Glc => UDP-Glc (module M00549, complete in this genome)
Step 1: alpha-D-Glucose <=> alpha-D-Glucose 6-phosphate. ATP + alpha-D-Glucose <=> ADP + alpha-D-Glucose 6-phosphate (R01786, EC 2.7.1.2). Catalysed by glucokinase: C6571_04390.
Step 2: alpha-D-Glucose 6-phosphate <=> D-Glucose 1-phosphate. D-Glucose 1-phosphate <=> alpha-D-Glucose 6-phosphate (R00959, EC 5.4.2.2). Catalysed by phosphoglucomutase: C6571_12885.
Step 3: D-Glucose 1-phosphate <=> UDP-glucose. UTP + D-Glucose 1-phosphate <=> Diphosphate + UDP-glucose (R00289, EC 2.7.7.9). Catalysed by UTP--glucose-1-phosphate uridylyltransferase: galU (C6571_12770).

## Assimilatory nitrate reduction, nitrate => ammonia (module M00531, complete in this genome)
Step 1: Nitrate <=> Nitrite. Nitrite + Acceptor + H2O <=> Nitrate + Reduced acceptor (R00798, EC 1.7.99.-). Catalysed by nitrate reductase / nitrite oxidoreductase, alpha subunit: C6571_09245; nitrate reductase / nitrite oxidoreductase, beta subunit: narH (C6571_09250); assimilatory nitrate reductase catalytic subunit: C6571_13040.
Step 2: Nitrite <=> Ammonia. Ammonia + 3 NAD+ + 2 H2O <=> Nitrite + 3 NADH + 3 H+ (R00787, EC 1.7.1.4). Catalysed by nitrite reductase [NAD(P)H] small subunit: nirD (C6571_13055); nitrite reductase [NAD(P)H] large subunit: C6571_13060. Alternatively: Ammonia + 3 NADP+ + 2 H2O <=> Nitrite + 3 NADPH + 3 H+ (R00789, EC 1.7.1.4). Catalysed by nitrite reductase [NAD(P)H] small subunit: nirD; nitrite reductase [NAD(P)H] large subunit: C6571_13060.

## Pyruvate oxidation, pyruvate => acetyl-CoA (module M00307, complete in this genome)
Step 1: Pyruvate + Thiamin diphosphate => 2-(alpha-Hydroxyethyl)thiamine diphosphate. Pyruvate + Thiamin diphosphate <=> 2-(alpha-Hydroxyethyl)thiamine diphosphate + CO2 (R00014, EC 1.2.4.1, 2.2.1.6). Catalysed by pyruvate dehydrogenase E1 component: C6571_01470, aceE (C6571_17190); acetolactate synthase I/II/III large subunit: ilvB, C6571_02740, C6571_09165; acetolactate synthase I/III small subunit: C6571_00170.
Step 2: 2-(alpha-Hydroxyethyl)thiamine diphosphate + Enzyme N6-(lipoyl)lysine <=> [Dihydrolipoyllysine-residue acetyltransferase] S-acetyldihydrolipoyllysine + Thiamin diphosphate (R03270, EC 1.2.4.1). Catalysed by pyruvate dehydrogenase E1 component: C6571_01470, aceE.
Step 3: [Dihydrolipoyllysine-residue acetyltransferase] S-acetyldihydrolipoyllysine => Acetyl-CoA + Enzyme N6-(dihydrolipoyl)lysine. Acetyl-CoA + Enzyme N6-(dihydrolipoyl)lysine <=> CoA + [Dihydrolipoyllysine-residue acetyltransferase] S-acetyldihydrolipoyllysine (R02569, EC 2.3.1.12). Catalysed by pyruvate dehydrogenase E2 component (dihydrolipoyllysine-residue acetyltransferase): aceF (C6571_15805), aceF (C6571_17185).
* Alternative to steps 1-3: Pyruvate <=> Acetyl-CoA. Pyruvate + CoA + NAD+ <=> Acetyl-CoA + CO2 + NADH + H+ (R00209, EC 1.2.1.104). Catalysed by pyruvate dehydrogenase E1 component: C6571_01470, aceE; dihydrolipoyl dehydrogenase: lpdA, C6571_17490; pyruvate dehydrogenase E2 component (dihydrolipoyllysine-residue acetyltransferase): aceF. Alternatively: 2 Reduced ferredoxin + Acetyl-CoA + CO2 + 2 H+ <=> 2 Oxidized ferredoxin + Pyruvate + CoA (R01196, EC 1.2.7.11). Catalysed by 2-oxoglutarate/2-oxoacid ferredoxin oxidoreductase subunit alpha: C6571_17850; 2-oxoglutarate/2-oxoacid ferredoxin oxidoreductase subunit beta: C6571_17855.
Step 4: Enzyme N6-(dihydrolipoyl)lysine <=> Enzyme N6-(lipoyl)lysine. Reaction R07618 (lpdA, C6571_17490), as in step 6 of module M00009.

## Arginine biosynthesis, ornithine => arginine (module M00844, complete in this genome)
Step 1: Carbamoyl phosphate + L-Ornithine <=> L-Citrulline. Carbamoyl phosphate + L-Ornithine <=> Orthophosphate + L-Citrulline (R01398, EC 2.1.3.3). Catalysed by ornithine carbamoyltransferase: argF (C6571_01875).
Step 2: L-Citrulline + L-Aspartate <=> N-(L-Arginino)succinate. ATP + L-Citrulline + L-Aspartate <=> AMP + Diphosphate + N-(L-Arginino)succinate (R01954, EC 6.3.4.5). Catalysed by argininosuccinate synthase: C6571_00855.
Step 3: N-(L-Arginino)succinate <=> L-Arginine + Fumarate. N-(L-Arginino)succinate <=> Fumarate + L-Arginine (R01086, EC 4.3.2.1). Catalysed by argininosuccinate lyase: argH (C6571_11520).

## Glutathione biosynthesis, glutamate => glutathione (module M00118, complete in this genome)
Step 1: L-Glutamate <=> gamma-L-Glutamyl-L-cysteine. ATP + L-Glutamate + L-Cysteine <=> ADP + Orthophosphate + gamma-L-Glutamyl-L-cysteine (R00894, EC 6.3.2.2). Catalysed by glutamate---cysteine ligase: gshA (C6571_09055), C6571_12690; glutamate---cysteine ligase / carboxylate-amine ligase: C6571_05635.
Step 2: gamma-L-Glutamyl-L-cysteine <=> Glutathione. ATP + gamma-L-Glutamyl-L-cysteine + Glycine <=> ADP + Orthophosphate + Glutathione (R00497, EC 6.3.2.3). Catalysed by glutathione synthase: C6571_09070.

## Benzene degradation, benzene => catechol (module M00548, complete in this genome)
Step 1: Benzene <=> Phenol. Benzene + Oxygen + NADH + H+ <=> Phenol + NAD+ + H2O (R10042, EC 1.14.13.244). Catalysed by phenol/toluene 2-monooxygenase (NADH) P3/A3: C6571_13580; phenol/toluene 2-monooxygenase (NADH) P1/A1: C6571_13570; phenol/toluene 2-monooxygenase (NADH) P2/A2: C6571_13575; phenol/toluene 2-monooxygenase (NADH) P4/A4: C6571_13585; phenol/toluene 2-monooxygenase (NADH) P5/A5: C6571_13590; phenol/toluene 2-monooxygenase (NADH) P0/A0: C6571_13565.
Step 2: Phenol <=> Catechol. Phenol + Oxygen + NADH + H+ <=> Catechol + NAD+ + H2O (R10043, EC 1.14.13.244). Catalysed by phenol/toluene 2-monooxygenase (NADH) P3/A3: C6571_13580; phenol/toluene 2-monooxygenase (NADH) P1/A1: C6571_13570; phenol/toluene 2-monooxygenase (NADH) P2/A2: C6571_13575; phenol/toluene 2-monooxygenase (NADH) P4/A4: C6571_13585; phenol/toluene 2-monooxygenase (NADH) P5/A5: C6571_13590; phenol/toluene 2-monooxygenase (NADH) P0/A0: C6571_13565.

## Phosphate acetyltransferase-acetate kinase pathway, acetyl-CoA => acetate (module M00579, complete in this genome)
Step 1: Acetyl-CoA <=> Acetyl phosphate. Acetyl-CoA + Orthophosphate <=> CoA + Acetyl phosphate (R00230, EC 2.3.1.8). Catalysed by phosphate acetyltransferase: C6571_10320.
Step 2: Acetyl phosphate <=> Acetate. ATP + Acetate <=> ADP + Acetyl phosphate (R00315, EC 2.7.2.1). Catalysed by acetate kinase: C6571_10325.

## Proline degradation, proline => glutamate (module M00970, complete in this genome)
Step 1: L-Proline <=> (S)-1-Pyrroline-5-carboxylate. L-Proline + Quinone <=> (S)-1-Pyrroline-5-carboxylate + Hydroquinone (R01253, EC 1.5.5.2). Catalysed by RHH-type transcriptional regulator, proline utilization regulon repressor / proline dehydrogenase / delta 1-pyrroline-5-carboxylate dehydrogenase: putA (C6571_16230).
Step 2: (S)-1-Pyrroline-5-carboxylate <=> L-Glutamate 5-semialdehyde. L-Glutamate 5-semialdehyde <=> (S)-1-Pyrroline-5-carboxylate + H2O (R03314). Non-enzymatic.
Step 3: L-Glutamate 5-semialdehyde <=> L-Glutamate. L-Glutamate 5-semialdehyde + NADP+ + H2O <=> L-Glutamate + NADPH + H+ (R13148, EC 1.2.1.88). Catalysed by RHH-type transcriptional regulator, proline utilization regulon repressor / proline dehydrogenase / delta 1-pyrroline-5-carboxylate dehydrogenase: putA.

## Dicarboxylate-hydroxybutyrate cycle (module M00374, partly present)
Step 1: Acetyl-CoA <=> Pyruvate. Reaction R01196 (C6571_17850, C6571_17855), as in the alternative to steps 1-3 of module M00307.
Step 2: Pyruvate <=> Phosphoenolpyruvate. ATP + Pyruvate + H2O <=> AMP + Phosphoenolpyruvate + Orthophosphate (R00199, EC 2.7.9.2). Catalysed by pyruvate, water dikinase: C6571_13815.
Step 3: Phosphoenolpyruvate <=> Oxaloacetate. Orthophosphate + Oxaloacetate <=> H2O + Phosphoenolpyruvate + CO2 (R00345, EC 4.1.1.31). Catalysed by phosphoenolpyruvate carboxylase: C6571_12835.
Step 4: Oxaloacetate <=> (S)-Malate. Reaction R00342 (C6571_12585), as in step 10 of module M00009.
Step 5: (S)-Malate <=> Fumarate. Reaction R01082 (C6571_13185, fumC), as in step 9 of module M00009.
Step 6: Fumarate <=> Succinate. Reaction R02164 (C6571_12565, sdhB, sdhC, sdhD), as in step 8 of module M00009.
Step 7: Succinate <=> Succinyl-CoA. Reaction R00405 (C6571_08550, C6571_08545), as in step 7 of module M00009.
Step 8: Succinyl-CoA <=> Succinate semialdehyde. Reaction R09280. No gene is listed for this step.
Step 9: Succinate semialdehyde <=> 4-Hydroxybutanoic acid. Reaction R09281. No gene is listed for this step.
Step 10: 4-Hydroxybutanoic acid <=> 4-Hydroxybutyryl-CoA. Reaction R09279. No gene is listed for this step.
Step 11: 4-Hydroxybutyryl-CoA <=> Crotonoyl-CoA. 4-Hydroxybutyryl-CoA <=> Crotonoyl-CoA + H2O (R10782, EC 4.2.1.120). Catalysed by 4-hydroxybutyryl-CoA dehydratase / vinylacetyl-CoA-Delta-isomerase: C6571_16860.
Step 12: Crotonoyl-CoA <=> (S)-3-Hydroxybutanoyl-CoA. Reaction R03026 (C6571_11115, C6571_14840, C6571_04840, C6571_17260), as in step 26 of module M00087.
Step 13: (S)-3-Hydroxybutanoyl-CoA <=> Acetoacetyl-CoA. Reaction R01975 (C6571_04840, C6571_17260, C6571_04895, C6571_16375), as in step 27 of module M00087.
Step 14: Acetoacetyl-CoA <=> Acetyl-CoA. Reaction R00238 (C6571_04835, C6571_08410, C6571_08445, C6571_10295, C6571_14860, C6571_16110, C6571_16385, C6571_17265, C6571_18945, C6571_04885), as in step 28 of module M00087.

## Pentose phosphate pathway (Pentose phosphate cycle) (module M00004, partly present)
Step 1: beta-D-Glucose 6-phosphate <=> D-Glucono-1,5-lactone 6-phosphate. beta-D-Glucose 6-phosphate + NADP+ <=> D-Glucono-1,5-lactone 6-phosphate + NADPH + H+ (R02736, EC 1.1.1.363, 1.1.1.49). Catalysed by glucose-6-phosphate 1-dehydrogenase: zwf (C6571_04385), zwf (C6571_12905). Alternatively: beta-D-Glucose 6-phosphate + NAD+ <=> D-Glucono-1,5-lactone 6-phosphate + NADH + H+ (R10907, EC 1.1.1.363). Catalysed by glucose-6-phosphate 1-dehydrogenase: zwf.
Step 2: D-Glucono-1,5-lactone 6-phosphate <=> 6-Phospho-D-gluconate. Reaction R02035. No gene is listed for this step.
Step 3: 6-Phospho-D-gluconate <=> D-Ribulose 5-phosphate. 6-Phospho-D-gluconate + NADP+ <=> D-Ribulose 5-phosphate + CO2 + NADPH + H+ (R01528, EC 1.1.1.44). Catalysed by 6-phosphogluconate dehydrogenase: gnd (C6571_12910). Alternatively: 6-Phospho-D-gluconate + NAD+ <=> D-Ribulose 5-phosphate + CO2 + NADH + H+ (R10221, EC 1.1.1.343). Catalysed by 6-phosphogluconate dehydrogenase: gnd.
Step 4: D-Ribulose 5-phosphate <=> D-Xylulose 5-phosphate. Reaction R01529 (C6571_05615), as in step 4 of module M00007.
Step 5: From the product of step 3: D-Ribulose 5-phosphate <=> D-Ribose 5-phosphate. Reaction R01056. No gene is listed for this step.
Step 6: D-Ribose 5-phosphate + D-Xylulose 5-phosphate <=> Sedoheptulose 7-phosphate + D-Glyceraldehyde 3-phosphate. Reaction R01641 (tkt), as in step 3 of module M00007.
Step 7: Sedoheptulose 7-phosphate + D-Glyceraldehyde 3-phosphate <=> D-Erythrose 4-phosphate + D-Fructose 6-phosphate. Reaction R08575 (tal), as in step 2 of module M00007.
Step 8: D-Erythrose 4-phosphate + D-Xylulose 5-phosphate <=> D-Fructose 6-phosphate + D-Glyceraldehyde 3-phosphate. Reaction R01067 (tkt), as in step 1 of module M00007.
Step 9: D-Fructose 6-phosphate <=> alpha-D-Glucose 6-phosphate. alpha-D-Glucose 6-phosphate <=> D-Fructose 6-phosphate (R13199, EC 5.3.1.9). Catalysed by glucose-6-phosphate isomerase: C6571_04380, C6571_12895.
Step 10: alpha-D-Glucose 6-phosphate <=> beta-D-Glucose 6-phosphate (R02739, EC 5.3.1.9). Catalysed by glucose-6-phosphate isomerase: C6571_04380, C6571_12895.

## Glycolysis (Embden-Meyerhof pathway), glucose => pyruvate (module M00001, partly present)
Step 1: alpha-D-Glucose <=> alpha-D-Glucose 6-phosphate. Reaction R01786 (C6571_04390), as in step 1 of module M00549.
Step 2: alpha-D-Glucose 6-phosphate <=> D-Fructose 6-phosphate. Reaction R13199 (C6571_04380, C6571_12895), as in step 9 of module M00004.
Step 3: D-Fructose 6-phosphate <=> D-Fructose 1,6-bisphosphate. ATP + D-Fructose 6-phosphate <=> ADP + D-Fructose 1,6-bisphosphate (R00756, EC 2.7.1.11). Catalysed by 6-phosphofructokinase 2: C6571_05515.
Step 4: D-Fructose 1,6-bisphosphate <=> Glycerone phosphate + D-Glyceraldehyde 3-phosphate (R01068, EC 4.1.2.13). Catalysed by fructose-bisphosphate aldolase, class I: C6571_10900; fructose-bisphosphate aldolase, class II: C6571_08860.
Step 5: Glycerone phosphate <=> D-Glyceraldehyde 3-phosphate. D-Glyceraldehyde 3-phosphate <=> Glycerone phosphate (R01015, EC 5.3.1.1). Catalysed by triosephosphate isomerase (TIM): C6571_13270.
Step 6: D-Glyceraldehyde 3-phosphate <=> 3-Phospho-D-glyceroyl phosphate. D-Glyceraldehyde 3-phosphate + Orthophosphate + NAD+ <=> 3-Phospho-D-glyceroyl phosphate + NADH + H+ (R01061, EC 1.2.1.12). Catalysed by glyceraldehyde 3-phosphate dehydrogenase (phosphorylating): gap (C6571_07815).
Step 7: 3-Phospho-D-glyceroyl phosphate <=> 3-Phospho-D-glycerate. Reaction R01512. No gene is listed for this step.
Step 8: 3-Phospho-D-glycerate <=> 2-Phospho-D-glycerate. 2-Phospho-D-glycerate <=> 3-Phospho-D-glycerate (R01518, EC 5.4.2.11). Catalysed by 2,3-bisphosphoglycerate-dependent phosphoglycerate mutase: C6571_12145; 2,3-bisphosphoglycerate-dependent phosphoglycerate mutase: C6571_09690.
Step 9: 2-Phospho-D-glycerate <=> Phosphoenolpyruvate. 2-Phospho-D-glycerate <=> Phosphoenolpyruvate + H2O (R00658, EC 4.2.1.11). Catalysed by enolase 1/2/3: C6571_13535.
Step 10: Phosphoenolpyruvate <=> Pyruvate. ATP + Pyruvate <=> ADP + Phosphoenolpyruvate (R00200, EC 2.7.1.40). Catalysed by pyruvate kinase: pyk (C6571_08840).

## Cobalamin biosynthesis, cobyrinate a,c-diamide => cobalamin (module M00122, partly present)
Step 1: Cob(II)yrinate a,c diamide <=> Adenosyl cobyrinate a,c diamide. 2 ATP + 2 Cob(II)yrinate a,c diamide + [Reduced NADPH---hemoprotein reductase] <=> 2 Triphosphate + 2 Adenosyl cobyrinate a,c diamide + [Oxidized NADPH---hemoprotein reductase] (R12184, EC 2.5.1.17). Catalysed by cob(I)alamin adenosyltransferase: C6571_07005; cob(I)alamin adenosyltransferase: cobO (C6571_18075).
Step 2: Adenosyl cobyrinate a,c diamide <=> Adenosyl cobyrinate hexaamide. Adenosyl cobyrinate a,c diamide + 4 L-Glutamine + 4 ATP + 4 H2O <=> Adenosyl cobyrinate hexaamide + 4 L-Glutamate + 4 Orthophosphate + 4 ADP (R05225, EC 6.3.5.10). Catalysed by adenosylcobyric acid synthase: C6571_18060.
Step 3: Adenosyl cobyrinate hexaamide <=> Adenosyl cobinamide. ATP + Adenosyl cobyrinate hexaamide + (R)-1-Aminopropan-2-ol <=> ADP + Orthophosphate + Adenosyl cobinamide (R07302, EC 6.3.1.10). Catalysed by adenosylcobinamide-phosphate synthase: C6571_03195, cobD (C6571_18070).
Step 4: Adenosyl cobinamide <=> Adenosyl cobinamide phosphate. Adenosyl cobinamide + ATP <=> Adenosyl cobinamide phosphate + ADP (R05221, EC 2.7.1.156). Catalysed by adenosylcobinamide kinase / adenosylcobinamide-phosphate guanylyltransferase: C6571_18095. Alternatively: Adenosyl cobinamide + GTP <=> Adenosyl cobinamide phosphate + GDP (R06558, EC 2.7.1.156). Catalysed by adenosylcobinamide kinase / adenosylcobinamide-phosphate guanylyltransferase: C6571_18095.
